# Degradation of aromatic compounds - Bacillus sp. SB49
KEGG pathway basb01220
Organism: Bacillus sp. SB49 (Prokaryotes > Bacteria > Bacilli > Bacillus)
The steps and any description are KEGG's general ones. This genome's genes are matched to them by orthology.
Class: Pathway map

Microorganisms are known to be capable of degrading diverse chemical substances including man-made chemicals in the environment that are mostly aromatic compounds. This diagram illustrates combination patterns of reaction modules for biodegradation of aromatic compounds, consisting of three main types of ring dihydroxylation modules, followed by meta- or ortho-cleavage modules, together with an optional preprocessing module for converting methyl group to carboxyl group on the aromatic ring.

## Reactions
Catechol => 2-Hydroxymuconate semialdehyde. Catechol + Oxygen <=> 2-Hydroxymuconate semialdehyde (R00816, EC 1.13.11.2). Catalysed by catechol 2,3-dioxygenase: M662_11225.
4-Methylcatechol => 2-Hydroxy-5-methyl-cis,cis-muconic semialdehyde. 4-Methylcatechol + Oxygen <=> 2-Hydroxy-5-methyl-cis,cis-muconic semialdehyde (R05295, EC 1.13.11.2). Catalysed by catechol 2,3-dioxygenase: M662_11225.
2,3-Dihydroxytoluene => 2-Hydroxy-6-keto-2,4-heptadienoate. 2,3-Dihydroxytoluene + Oxygen <=> 2-Hydroxy-6-keto-2,4-heptadienoate (R04089, EC 1.13.11.2). Catalysed by catechol 2,3-dioxygenase: M662_11225.
4-Hydroxyphenylacetate => 3,4-Dihydroxyphenylacetate. 4-Hydroxyphenylacetate + Oxygen + NADH + H+ <=> 3,4-Dihydroxyphenylacetate + NAD+ + H2O (R02698, EC 1.14.14.9). Catalysed by 4-hydroxyphenylacetate 3-monooxygenase: hpaB (M662_14100).
3-Vinylcatechol => 2-Hydroxy-6-oxoocta-2,4,7-trienoate. 3-Vinylcatechol + Oxygen <=> 2-Hydroxy-6-oxoocta-2,4,7-trienoate (R05404, EC 1.13.11.2). Catalysed by catechol 2,3-dioxygenase: M662_11225.
